A KEGG organism pathway
Organism: Burkholderia mallei 6 (Prokaryotes > Bacteria > Betaproteobacteria > Burkholderia) (part 8 of 10)
Derived from the reference map by orthology, which does not show that the pathway is active here.

Further reactions:
Quercetin <=> Isoquercitrin. Isoquercitrin + H2O <=> Quercetin + beta-D-Glucose (R13065, EC 3.2.1.21). Catalysed by beta-glucosidase: DM78_4180, DM78_4181.
Feruloyl-CoA <=> 4-Hydroxy-3-methoxyphenyl-beta-hydroxypropanoyl-CoA. Feruloyl-CoA + H2O <=> 4-Hydroxy-3-methoxyphenyl-beta-hydroxypropanoyl-CoA (R05772, EC 4.1.2.61). Catalysed by feruloyl-CoA hydratase/lyase: DM78_3189.
4-Hydroxy-3-methoxyphenyl-beta-hydroxypropanoyl-CoA <=> 4-Hydroxy-3-methoxy-benzaldehyde. 4-Hydroxy-3-methoxyphenyl-beta-hydroxypropanoyl-CoA <=> 4-Hydroxy-3-methoxy-benzaldehyde + Acetyl-CoA (R05773, EC 4.1.2.61). Catalysed by feruloyl-CoA hydratase/lyase: DM78_3189.
4-Hydroxy-3-methoxy-benzaldehyde <=> Vanillate. 4-Hydroxy-3-methoxy-benzaldehyde + NAD+ + H2O <=> Vanillate + NADH + H+ (R05699, EC 1.2.1.67). Catalysed by vanillin dehydrogenase: DM78_3190.
Ferulate <=> Feruloyl-CoA. Ferulate + CoA + ATP <=> Feruloyl-CoA + Products of ATP breakdown (R05744, EC 6.2.1.34). Catalysed by trans-feruloyl-CoA synthase: DM78_96.
4-Coumaryl alcohol <=> p-Hydroxyphenyl lignin (R04007, EC 1.11.1.21). Catalysed by catalase-peroxidase: katG.
Coniferyl alcohol <=> Guaiacyl lignin (R02596, EC 1.11.1.21). Catalysed by catalase-peroxidase: katG.
Sinapyl alcohol <=> Syringyl lignin (R03919, EC 1.11.1.21). Catalysed by catalase-peroxidase: katG.
Itaconate <=> Itaconyl-CoA. ATP + Itaconate + CoA <=> ADP + Orthophosphate + Itaconyl-CoA (R02404, EC 6.2.1.5). Catalysed by succinyl-CoA synthetase alpha subunit: sucD; succinyl-CoA synthetase beta subunit: sucC.
Itaconate <=> Itaconyl-CoA. Succinyl-CoA + Itaconate <=> Succinate + Itaconyl-CoA (R02407, EC 2.8.3.-). Catalysed by itaconate CoA-transferase: DM78_4161.
Glycerone phosphate <=> Methylglyoxal. Glycerone phosphate <=> Methylglyoxal + Orthophosphate (R01016, EC 4.2.3.3). Catalysed by methylglyoxal synthase: mgsA (DM78_2421).
2-Deoxy-5-keto-D-gluconic acid 6-phosphate <=> 2-Deoxy-5-keto-D-gluconic acid. 2-Deoxy-5-keto-D-gluconic acid + ATP <=> 2-Deoxy-5-keto-D-gluconic acid 6-phosphate + ADP (R05661, EC 2.7.1.92). Catalysed by 5-dehydro-2-deoxygluconokinase: DM78_2152.
D-Ribulose 5-phosphate <=> D-Ribulose. ATP + D-Ribulose <=> ADP + D-Ribulose 5-phosphate (R01526, EC 2.7.1.16). Catalysed by ribulokinase: DM78_1432.
GTP <=> Guanosine 3'-diphosphate 5'-triphosphate. ATP + GTP <=> AMP + Guanosine 3'-diphosphate 5'-triphosphate (R00429, EC 2.7.6.5). Catalysed by GTP pyrophosphokinase: DM78_2097; GTP diphosphokinase / guanosine-3',5'-bis(diphosphate) 3'-diphosphatase: DM78_978.
Guanosine 3'-diphosphate 5'-triphosphate <=> Guanosine 3',5'-bis(diphosphate). Guanosine 3'-diphosphate 5'-triphosphate + H2O <=> Guanosine 3',5'-bis(diphosphate) + Orthophosphate (R03409, EC 3.6.1.11, 3.6.1.40). Catalysed by exopolyphosphatase / guanosine-5'-triphosphate,3'-diphosphate pyrophosphatase: DM78_2224.
Guanosine 3',5'-bis(diphosphate) <=> GDP. Guanosine 3',5'-bis(diphosphate) + H2O <=> GDP + Diphosphate (R00336, EC 3.1.7.2). Catalysed by GTP diphosphokinase / guanosine-3',5'-bis(diphosphate) 3'-diphosphatase: DM78_978.
GDP <=> GTP. GTP + Pyruvate <=> GDP + Phosphoenolpyruvate (R00430, EC 2.7.1.40). Catalysed by pyruvate kinase: pyk.
Guanine <=> GMP. GMP + Diphosphate <=> Guanine + 5-Phospho-alpha-D-ribose 1-diphosphate (R01229, EC 2.4.2.8). Catalysed by hypoxanthine phosphoribosyltransferase: DM78_688.
Xanthine <=> Xanthosine 5'-phosphate. Xanthosine 5'-phosphate + Diphosphate <=> Xanthine + 5-Phospho-alpha-D-ribose 1-diphosphate (R02142, EC 2.4.2.8). Catalysed by hypoxanthine phosphoribosyltransferase: DM78_688.
Xanthosine 5'-phosphate <=> Xanthosine. Xanthosine 5'-phosphate + H2O <=> Xanthosine + Orthophosphate (R02719, EC 3.1.3.5). Catalysed by 5'/3'-nucleotidase: surE.
dGTP <=> dGMP. dGTP + H2O <=> dGMP + Diphosphate (R01855, EC 3.6.1.-). Catalysed by XTP/dITP diphosphohydrolase: rdgB (DM78_973).
dGTP <=> Deoxyguanosine. dGTP + H2O <=> Deoxyguanosine + Triphosphate (R01856, EC 3.1.5.1). Catalysed by dGTPase: dgt (DM78_120).
Deoxyguanosine <=> dGMP. dGMP + H2O <=> Deoxyguanosine + Orthophosphate (R01968, EC 3.1.3.5). Catalysed by 5'/3'-nucleotidase: surE.
GTP <=> dGTP. GTP + Formate <=> dGTP + CO2 + H2O (R11633, EC 1.1.98.6). Catalysed by ribonucleoside-triphosphate reductase (formate): nrdD (DM78_1218).
Dihydrofolate <=> Folate. Dihydrofolate + NAD+ <=> Folate + NADH + H+ (R02235, EC 1.5.1.3). Catalysed by dihydrofolate reductase: DM78_1082.
Folate <=> Tetrahydrofolate. Tetrahydrofolate + 2 NAD+ <=> Folate + 2 NADH + 2 H+ (R00937, EC 1.5.1.3). Catalysed by dihydrofolate reductase: DM78_1082.
Tetrahydrofolate <=> 10-Formyltetrahydrofolate. 10-Formyltetrahydrofolate + H2O <=> Formate + Tetrahydrofolate (R00944, EC 3.5.1.10). Catalysed by formyltetrahydrofolate deformylase: purU (DM78_3541), purU (DM78_778).
Folinic acid <=> 5,10-Methenyltetrahydrofolate. ATP + Folinic acid + H+ <=> ADP + Orthophosphate + 5,10-Methenyltetrahydrofolate (R02301, EC 6.3.3.2). Catalysed by 5-formyltetrahydrofolate cyclo-ligase: DM78_2787.
Tetrahydrofolate <=> 10-Formyltetrahydrofolate. L-Methionyl-tRNA + 10-Formyltetrahydrofolate <=> Tetrahydrofolate + N-Formylmethionyl-tRNA (R03940, EC 2.1.2.9). Catalysed by methionyl-tRNA formyltransferase: DM78_1720, fmt (DM78_444).
Tetrahydrofolate <=> 5,10-Methenyltetrahydrofolate. 5'-Phosphoribosylglycinamide + 5,10-Methenyltetrahydrofolate + H2O <=> 5'-Phosphoribosyl-N-formylglycinamide + Tetrahydrofolate (R04326, EC 2.1.2.2). Catalysed by phosphoribosylglycinamide formyltransferase 1: purN.
Folate <=> Tetrahydrofolate. Tetrahydrofolate + 2 NADP+ <=> Folate + 2 NADPH + 2 H+ (R00940, EC 1.5.1.3). Catalysed by dihydrofolate reductase: DM78_1082.
Dihydrofolate <=> Folate. Dihydrofolate + NADP+ <=> Folate + NADPH + H+ (R02236, EC 1.5.1.3). Catalysed by dihydrofolate reductase: DM78_1082.
L-Methionine <=> Methanethiol. O-Acetyl-L-homoserine + Methanethiol <=> L-Methionine + Acetate (R00651, EC 2.5.1.49). Catalysed by O-acetylhomoserine (thiol)-lyase: DM78_4814.
Thiosulfate <=> Sulfite. Thiosulfate + Cyanide ion <=> Sulfite + Thiocyanate (R01931, EC 2.8.1.1). Catalysed by thiosulfate/3-mercaptopyruvate sulfurtransferase: DM78_4744.
P1,P4-Bis(5'-adenosyl)tetraphosphate <=> ADP. P1,P4-Bis(5'-adenosyl)tetraphosphate + H2O <=> 2 ADP (R00125, EC 3.6.1.41). Catalysed by bis(5'-nucleosyl)-tetraphosphatase (symmetrical): apaH (DM78_2570).
AMP <=> Adenine. AMP + H2O <=> Adenine + D-Ribose 5-phosphate (R00182, EC 3.2.2.4). Catalysed by AMP nucleosidase: amn (DM78_4732).
AMP <=> Adenosine. ATP + Adenosine <=> ADP + AMP (R00185, EC 2.7.1.20). Catalysed by adenosine kinase: DM78_678.
Adenosine <=> Adenine. Adenosine + Orthophosphate <=> Adenine + alpha-D-Ribose 1-phosphate (R01561, EC 2.4.2.1). Catalysed by purine-nucleoside/S-methyl-5'-thioadenosine phosphorylase / adenosine deaminase: DM78_1655.
AMP <=> Adenine. AMP + Diphosphate <=> Adenine + 5-Phospho-alpha-D-ribose 1-diphosphate (R00190, EC 2.4.2.7). Catalysed by adenine phosphoribosyltransferase: DM78_775.
3',5'-Cyclic AMP <=> AMP. 3',5'-Cyclic AMP + H2O <=> AMP (R00191, EC 3.1.4.53). Catalysed by 3',5'-cyclic-AMP phosphodiesterase: DM78_2301.
dATP <=> dADP. dATP + Pyruvate <=> dADP + Phosphoenolpyruvate (R01138, EC 2.7.1.40). Catalysed by pyruvate kinase: pyk.
dADP <=> dAMP. ATP + dAMP <=> ADP + dADP (R01547, EC 2.7.4.3). Catalysed by adenylate kinase: adk.
dAMP <=> Deoxyadenosine. dAMP + H2O <=> Deoxyadenosine + Orthophosphate (R02088, EC 3.1.3.5). Catalysed by 5'/3'-nucleotidase: surE.
ATP <=> dATP. ATP + Formate <=> dATP + CO2 + H2O (R11634, EC 1.1.98.6). Catalysed by ribonucleoside-triphosphate reductase (formate): nrdD.
Sulfite <=> Sulfate. Sulfite + Quinone + H2O <=> Sulfate + Hydroquinone (R11487, EC 1.8.5.6). Catalysed by sulfite dehydrogenase (quinone) subunit SoeA: DM78_4418; sulfite dehydrogenase (quinone) subunit SoeB: DM78_4419; sulfite dehydrogenase (quinone) subunit SoeC: DM78_4420.
Methanesulfonic acid <=> Sulfite. Methanesulfonic acid + Reduced FMN + Oxygen <=> FMN + Sulfite + H2O + Formaldehyde (R10206, EC 1.14.14.34, 1.14.14.5). Catalysed by alkanesulfonate monooxygenase: ssuD (DM78_1356).
L-Methionine <=> Methanethiol. L-Methionine + H2O <=> Methanethiol + Ammonia + 2-Oxobutanoate (R00654, EC 4.4.1.11). Catalysed by methionine-gamma-lyase: DM78_3336.
L-Methionine <=> L-Methionine S-oxide. L-Methionine + Thioredoxin disulfide + H2O <=> L-Methionine S-oxide + Thioredoxin (R02025, EC 1.8.4.14). Catalysed by L-methionine (R)-S-oxide reductase: DM78_1153.
Cob(I)yrinate a,c diamide <=> Adenosyl cobyrinate a,c diamide. Cob(I)yrinate a,c diamide + ATP <=> Adenosyl cobyrinate a,c diamide + Triphosphate (R05220, EC 2.5.1.17). Catalysed by cob(I)alamin adenosyltransferase: DM78_595; cob(I)alamin adenosyltransferase: cobO.
1-(5'-Phosphoribosyl)-5-amino-4-imidazolecarboxamide <=> 5-Amino-4-imidazolecarboxyamide. 1-(5'-Phosphoribosyl)-5-amino-4-imidazolecarboxamide + Diphosphate <=> 5-Amino-4-imidazolecarboxyamide + 5-Phospho-alpha-D-ribose 1-diphosphate (R04378, EC 2.4.2.7). Catalysed by adenine phosphoribosyltransferase: DM78_775.
Hypoxanthine <=> Adenine. Adenine + H2O <=> Hypoxanthine + Ammonia (R01244, EC 3.5.4.2). Catalysed by adenine deaminase: add (DM78_1011).
IMP <=> Hypoxanthine. IMP + Diphosphate <=> Hypoxanthine + 5-Phospho-alpha-D-ribose 1-diphosphate (R01132, EC 2.4.2.8). Catalysed by hypoxanthine phosphoribosyltransferase: DM78_688.
Dimethylallyl diphosphate <=> tRNA containing 6-isopentenyladenosine. Dimethylallyl diphosphate + tRNA adenine <=> Diphosphate + tRNA containing 6-isopentenyladenosine (R01122, EC 2.5.1.75). Catalysed by tRNA dimethylallyltransferase: miaA (DM78_2686).
3-Methyl-2-oxobutanoic acid <=> L-Valine. L-Valine + Pyruvate <=> 3-Methyl-2-oxobutanoic acid + L-Alanine (R01215, EC 2.6.1.66). Catalysed by alanine-synthesizing transaminase: DM78_1714.
3-Methyl-2-oxobutanoic acid <=> [Dihydrolipoyllysine-residue (2-methylpropanoyl)transferase] S-(2-methylpropanoyl)dihydrolipoyllysine. 3-Methyl-2-oxobutanoic acid + Enzyme N6-(lipoyl)lysine <=> [Dihydrolipoyllysine-residue (2-methylpropanoyl)transferase] S-(2-methylpropanoyl)dihydrolipoyllysine + CO2 (R01701, EC 1.2.4.4). Catalysed by 2-oxoisovalerate dehydrogenase E1 component subunit alpha: bkdA1; 2-oxoisovalerate dehydrogenase E1 component subunit beta: bkdA2.
2-Oxobutanoate <=> 2-(alpha-Hydroxypropyl)thiamine diphosphate. 2-Oxobutanoate + Thiamin diphosphate <=> 2-(alpha-Hydroxypropyl)thiamine diphosphate + CO2 (R10996, EC 1.2.4.4). Catalysed by 2-oxoisovalerate dehydrogenase E1 component subunit alpha: bkdA1; 2-oxoisovalerate dehydrogenase E1 component subunit beta: bkdA2.
2-(alpha-Hydroxypropyl)thiamine diphosphate <=> Enzyme N6-(S-propyldihydrolipoyl)lysine. 2-(alpha-Hydroxypropyl)thiamine diphosphate + Enzyme N6-(lipoyl)lysine <=> Enzyme N6-(S-propyldihydrolipoyl)lysine + Thiamin diphosphate (R10997, EC 1.2.4.4). Catalysed by 2-oxoisovalerate dehydrogenase E1 component subunit alpha: bkdA1; 2-oxoisovalerate dehydrogenase E1 component subunit beta: bkdA2.
(S)-3-Methyl-2-oxopentanoic acid <=> [Dihydrolipoyllysine-residue (2-methylpropanoyl)transferase] S-(2-methylbutanoyl)dihydrolipoyllysine. (S)-3-Methyl-2-oxopentanoic acid + Enzyme N6-(lipoyl)lysine <=> [Dihydrolipoyllysine-residue (2-methylpropanoyl)transferase] S-(2-methylbutanoyl)dihydrolipoyllysine + CO2 (R04225, EC 1.2.4.4). Catalysed by 2-oxoisovalerate dehydrogenase E1 component subunit alpha: bkdA1; 2-oxoisovalerate dehydrogenase E1 component subunit beta: bkdA2.
(S)-2-Methylbutanoyl-CoA <=> [Dihydrolipoyllysine-residue (2-methylpropanoyl)transferase] S-(2-methylbutanoyl)dihydrolipoyllysine. (S)-2-Methylbutanoyl-CoA + Enzyme N6-(dihydrolipoyl)lysine <=> CoA + [Dihydrolipoyllysine-residue (2-methylpropanoyl)transferase] S-(2-methylbutanoyl)dihydrolipoyllysine (R03174, EC 2.3.1.168). Catalysed by 2-oxoisovalerate dehydrogenase E2 component (dihydrolipoyl transacylase): bkdB.
D-Fructose <=> D-Fructose 6-phosphate. ATP + D-Fructose <=> ADP + D-Fructose 6-phosphate (R00760, EC 2.7.1.4). Catalysed by fructokinase: DM78_268, DM78_2867.
D-Fructose 1-phosphate <=> Glycerone phosphate. D-Fructose 1-phosphate <=> Glycerone phosphate + D-Glyceraldehyde (R02568, EC 4.1.2.13). Catalysed by fructose-bisphosphate aldolase, class II: fba.
D-Mannose <=> D-Mannose 6-phosphate. Protein N(pi)-phospho-L-histidine + D-Mannose <=> Protein histidine + D-Mannose 6-phosphate (R02630, EC 2.7.1.191). Catalysed by mannose PTS system EIIA component: DM78_2954.
alpha-D-Glucose <=> beta-D-Glucose (R01602, EC 5.1.3.3). Catalysed by aldose 1-epimerase: DM78_654.
beta-D-Glucose <=> beta-D-Glucose 6-phosphate. ATP + beta-D-Glucose <=> ADP + beta-D-Glucose 6-phosphate (R01600, EC 2.7.1.2). Catalysed by glucokinase: glk.
CTP <=> CMP. CTP + H2O <=> CMP + Diphosphate (R00515, EC 3.6.1.-). Catalysed by nucleoside triphosphate pyrophosphatase: maf (DM78_2431).
CMP <=> Cytidine. CMP + H2O <=> Cytidine + Orthophosphate (R00511, EC 3.1.3.5). Catalysed by 5'/3'-nucleotidase: surE.
Uracil <=> Cytosine. Cytosine + H2O <=> Uracil + Ammonia (R00974, EC 3.5.4.1). Catalysed by cytosine/creatinine deaminase: DM78_3166.
CDP <=> CMP. ATP + CMP <=> ADP + CDP (R00512, EC 2.7.4.25). Catalysed by CMP/dCMP kinase: cmk (DM78_1040).
dCTP <=> dUTP. dCTP + H2O <=> dUTP + Ammonia (R02325, EC 3.5.4.13). Catalysed by dCTP deaminase: dcd (DM78_1291).
dUDP <=> dUMP. ATP + dUMP <=> ADP + dUDP (R02098, EC 2.7.4.9). Catalysed by dTMP kinase: tmk.
dUTP <=> UTP. UTP + Formate <=> dUTP + CO2 + H2O (R11635, EC 1.1.98.6). Catalysed by ribonucleoside-triphosphate reductase (formate): nrdD.
CTP <=> dCTP. CTP + Formate <=> dCTP + CO2 + H2O (R11636, EC 1.1.98.6). Catalysed by ribonucleoside-triphosphate reductase (formate): nrdD.
D-Lysine <=> 6-Amino-2-oxohexanoate. D-Lysine + 2-Oxo acid <=> 6-Amino-2-oxohexanoate + D-Amino acid (R02851, EC 2.6.1.21). Catalysed by D-alanine transaminase: DM78_2918.
L-Pipecolate <=> Delta1-Piperideine-2-carboxylate. L-Pipecolate + NAD+ <=> Delta1-Piperideine-2-carboxylate + NADH + H+ (R02201, EC 1.5.1.1). Catalysed by 1-piperideine-2-carboxylate/1-pyrroline-2-carboxylate reductase [NAD(P)H]: DM78_3939.
D-Serine <=> Pyruvate. D-Serine <=> Pyruvate + Ammonia (R00221, EC 4.3.1.18). Catalysed by D-serine dehydratase: DM78_4296, DM78_4297.
L-Serine <=> Dehydroalanine. L-Serine <=> Dehydroalanine + H2O (R00590, EC 4.3.1.17). Catalysed by L-serine dehydratase: DM78_34.
L-Serine <=> 5,10-Methylenetetrahydromethanopterin. L-Serine + 5,6,7,8-Tetrahydromethanopterin <=> 5,10-Methylenetetrahydromethanopterin + Glycine + H2O (R09099, EC 2.1.2.1). Catalysed by glycine hydroxymethyltransferase: DM78_2643, glyA2.
Chitin <=> N-Acetyl-D-glucosamine. Chitin + H2O <=> N-Acetyl-D-glucosamine + Chitin (R01206, EC 3.2.1.14). Catalysed by chitinase: DM78_1459.
N-Acetyl-D-glucosamine <=> N-Acetyl-alpha-D-glucosamine 1-phosphate. N-Acetyl-D-glucosamine + ATP <=> N-Acetyl-alpha-D-glucosamine 1-phosphate + ADP (R08968, EC 2.7.1.162, 2.7.1.-). Catalysed by N-acetylmuramate 1-kinase: DM78_384.
Chitin <=> Chitobiose. Chitin + H2O <=> Chitobiose + Chitin (R02334, EC 3.2.1.14). Catalysed by chitinase: DM78_1459.
Chitobiose <=> N-Acetyl-D-glucosamine. Chitobiose + H2O <=> 2 N-Acetyl-D-glucosamine (R00022, EC 3.2.1.52). Catalysed by beta-N-acetylhexosaminidase: DM78_1144, DM78_2177; hexosaminidase: chb.
Uroporphyrinogen I <=> Coproporphyrinogen I. Uroporphyrinogen I <=> Coproporphyrinogen I + 4 CO2 (R04972, EC 4.1.1.37). Catalysed by uroporphyrinogen decarboxylase: hemE.
Protoporphyrin <=> Magnesium protoporphyrin. ATP + Protoporphyrin + Magnesium cation + H2O <=> ADP + Orthophosphate + Magnesium protoporphyrin + 2 H+ (R03877, EC 6.6.1.1). Catalysed by magnesium chelatase subunit I: DM78_1455.
Heme <=> Heme O. Heme + H2O + trans,trans-Farnesyl diphosphate <=> Heme O + Diphosphate (R07411, EC 2.5.1.141). Catalysed by heme o synthase: cyoE (DM78_2931).
Heme O <=> Heme A. Heme O + H2O + 2 Acceptor <=> Heme A + 2 Reduced acceptor (R07412, EC 1.17.99.9). Catalysed by heme a synthase: DM78_2932.
L-Proline <=> 1-Pyrroline-2-carboxylate. L-Proline + NAD+ <=> 1-Pyrroline-2-carboxylate + NADH + H+ (R01246, EC 1.5.1.1). Catalysed by 1-piperideine-2-carboxylate/1-pyrroline-2-carboxylate reductase [NAD(P)H]: DM78_3939.
L-Proline <=> 1-Pyrroline-2-carboxylate. L-Proline + NADP+ <=> 1-Pyrroline-2-carboxylate + NADPH + H+ (R01249, EC 1.5.1.1). Catalysed by 1-piperideine-2-carboxylate/1-pyrroline-2-carboxylate reductase [NAD(P)H]: DM78_3939.
Hydroxyproline <=> L-1-Pyrroline-3-hydroxy-5-carboxylate. Hydroxyproline + NAD+ <=> L-1-Pyrroline-3-hydroxy-5-carboxylate + NADH + H+ (R03291, EC 1.5.1.2). Catalysed by pyrroline-5-carboxylate reductase: proC.
Hydroxyproline <=> L-1-Pyrroline-3-hydroxy-5-carboxylate. Hydroxyproline + NADP+ <=> L-1-Pyrroline-3-hydroxy-5-carboxylate + NADPH + H+ (R03293, EC 1.5.1.2). Catalysed by pyrroline-5-carboxylate reductase: proC.
alpha-D-Ribose 1-phosphate <=> D-Ribose 5-phosphate (R01057, EC 5.4.2.2). Catalysed by phosphomannomutase / phosphoglucomutase: DM78_888.
UMP <=> UTP. UTP + H2O <=> UMP + Diphosphate (R00662, EC 3.6.1.-). Catalysed by nucleoside triphosphate pyrophosphatase: maf.
UMP <=> Uridine. UMP + H2O <=> Uridine + Orthophosphate (R00963, EC 3.1.3.5). Catalysed by 5'/3'-nucleotidase: surE.
UMP <=> Uracil. UMP + Diphosphate <=> Uracil + 5-Phospho-alpha-D-ribose 1-diphosphate (R00966, EC 2.4.2.9). Catalysed by uracil phosphoribosyltransferase: upp (DM78_2424); pyrimidine operon attenuation protein / uracil phosphoribosyltransferase: DM78_2574.
Thiamin diphosphate <=> Thiamin monophosphate. Thiamin diphosphate + H2O <=> Thiamin monophosphate + Orthophosphate (R00615, EC 3.6.1.-). Catalysed by ribosome biogenesis GTPase / thiamine phosphate phosphatase: rsgA.
Thiamin diphosphate <=> Thiamin triphosphate. Thiamin diphosphate + ADP <=> Thiamin triphosphate + AMP (R11319, EC 2.7.4.3). Catalysed by adenylate kinase: adk.
1-Phosphatidyl-D-myo-inositol <=> Inositol 1-phosphate. 1-Phosphatidyl-D-myo-inositol + H2O <=> Inositol 1-phosphate + 1,2-Diacyl-sn-glycerol (R03332, EC 3.1.4.3). Catalysed by phospholipase C: DM78_1170, DM78_1330, DM78_3175, DM78_3682.
Inositol 1-phosphate <=> myo-Inositol. Inositol 1-phosphate + H2O <=> myo-Inositol + Orthophosphate (R01185, EC 3.1.3.25). Catalysed by myo-inositol-1(or 4)-monophosphatase: DM78_1966.
myo-Inositol <=> 2,4,6/3,5-Pentahydroxycyclohexanone. myo-Inositol + NAD+ <=> 2,4,6/3,5-Pentahydroxycyclohexanone + NADH + H+ (R01183, EC 1.1.1.18). Catalysed by myo-inositol 2-dehydrogenase / D-chiro-inositol 1-dehydrogenase: DM78_2146, DM78_2147.
2,4,6/3,5-Pentahydroxycyclohexanone <=> 3D-3,5/4-Trihydroxycyclohexane-1,2-dione. 2,4,6/3,5-Pentahydroxycyclohexanone <=> 3D-3,5/4-Trihydroxycyclohexane-1,2-dione + H2O (R02782, EC 4.2.1.44). Catalysed by inosose dehydratase: DM78_2154.
3D-3,5/4-Trihydroxycyclohexane-1,2-dione <=> 5-Deoxy-D-glucuronate. 3D-3,5/4-Trihydroxycyclohexane-1,2-dione + H2O <=> 5-Deoxy-D-glucuronate (R08603, EC 3.7.1.22). Catalysed by 3D-(3,5/4)-trihydroxycyclohexane-1,2-dione acylhydrolase (decyclizing): DM78_2153.
5-Deoxy-D-glucuronate <=> 2-Deoxy-5-keto-D-gluconic acid (R08503, EC 5.3.1.30). Catalysed by 5-deoxy-glucuronate isomerase: DM78_2155.
Menaquinone <=> Menaquinol. Menaquinone + H+ + NADH <=> Menaquinol + NAD+ (R02964, EC 1.6.5.2). Catalysed by NAD(P)H dehydrogenase (quinone): DM78_4812; NAD(P)H dehydrogenase (quinone): wrbA (DM78_2123), DM78_3046.
4-Hydroxybenzoate <=> 4-Hydroxybenzaldehyde. 4-Hydroxybenzaldehyde + NAD+ + H2O <=> 4-Hydroxybenzoate + NADH + H+ (R01293, EC 1.2.1.28). Catalysed by benzaldehyde dehydrogenase (NAD): DM78_251.
4-Hydroxybenzoate <=> 3,4-Dihydroxybenzoate. 4-Hydroxybenzoate + Oxygen + NADPH + H+ <=> 3,4-Dihydroxybenzoate + NADP+ + H2O (R01298, EC 1.14.13.2). Catalysed by p-hydroxybenzoate 3-monooxygenase: pobA (DM78_4528).
2-Polyprenyl-6-methoxyphenol <=> 2-Polyprenyl-6-methoxy-1,4-benzoquinone. 2-Polyprenyl-6-methoxyphenol + Oxygen <=> 2-Polyprenyl-6-methoxy-1,4-benzoquinone + H2O (R08773, EC 1.14.13.-). Catalysed by 2-octaprenyl-6-methoxyphenol hydroxylase: DM78_541.
2-Polyprenyl-6-methoxy-1,4-benzoquinone <=> 2-Polyprenyl-3-methyl-6-methoxy-1,4-benzoquinone. 2-Polyprenyl-6-methoxy-1,4-benzoquinone + S-Adenosyl-L-methionine <=> 2-Polyprenyl-3-methyl-6-methoxy-1,4-benzoquinone + S-Adenosyl-L-homocysteine (R08774). Catalysed by demethylmenaquinone methyltransferase / 2-methoxy-6-polyprenyl-1,4-benzoquinol methylase: DM78_404.
2-Polyprenyl-3-methyl-6-methoxy-1,4-benzoquinone <=> 2-Polyprenyl-3-methyl-5-hydroxy-6-methoxy-1,4-benzoquinone. 2-Polyprenyl-3-methyl-6-methoxy-1,4-benzoquinone + Reduced acceptor + Oxygen <=> 2-Polyprenyl-3-methyl-5-hydroxy-6-methoxy-1,4-benzoquinone + Acceptor + H2O (R08775, EC 1.14.13.-). Catalysed by 3-demethoxyubiquinol 3-hydroxylase: DM78_734.
Links Ubiquinol and Ubiquinone. 2 Ubiquinol + Oxygen + 4 H+ <=> 2 Ubiquinone + 2 H2O + 4 H+ (R11325, EC 7.1.1.7). Catalysed by cytochrome bd ubiquinol oxidase subunit I: cydA (DM78_2983), DM78_4859; cytochrome bd ubiquinol oxidase subunit II: cydB (DM78_2984), cydB (DM78_4858).
Links Ubiquinol and Ubiquinone. 2 Ubiquinol + Oxygen + 8 H+ <=> 2 Ubiquinone + 2 H2O + 8 H+ (R11335, EC 7.1.1.3). Catalysed by cytochrome o ubiquinol oxidase subunit II: cyoA (DM78_1196), cyoA (DM78_4634); cytochrome o ubiquinol oxidase subunit I: cyaA (DM78_1195), cyoB (DM78_4635).
Carboxynorspermidine <=> Norspermidine. Carboxynorspermidine <=> Norspermidine + CO2 (R09082, EC 4.1.1.96). Catalysed by carboxynorspermidine decarboxylase: DM78_3410.
meso-2,6-Diaminoheptanedioate <=> UDP-N-acetylmuramoyl-L-alanyl-gamma-D-glutamyl-meso-2,6-diaminopimelate. ATP + UDP-N-acetylmuramoyl-L-alanyl-D-glutamate + meso-2,6-Diaminoheptanedioate <=> ADP + Orthophosphate + UDP-N-acetylmuramoyl-L-alanyl-gamma-D-glutamyl-meso-2,6-diaminopimelate (R02788, EC 6.3.2.13). Catalysed by UDP-N-acetylmuramoyl-L-alanyl-D-glutamate--2,6-diaminopimelate ligase: murE (DM78_729).
UDP-N-acetylmuramoyl-L-alanyl-gamma-D-glutamyl-meso-2,6-diaminopimelate <=> UDP-N-acetylmuramoyl-L-alanyl-D-glutamyl-6-carboxy-L-lysyl-D-alanyl-D-alanine. ATP + UDP-N-acetylmuramoyl-L-alanyl-gamma-D-glutamyl-meso-2,6-diaminopimelate + D-Alanyl-D-alanine <=> ADP + Orthophosphate + UDP-N-acetylmuramoyl-L-alanyl-D-glutamyl-6-carboxy-L-lysyl-D-alanyl-D-alanine (R04617, EC 6.3.2.10). Catalysed by UDP-N-acetylmuramoyl-tripeptide--D-alanyl-D-alanine ligase: murF (DM78_728).
UDP-N-acetylmuramoyl-L-alanyl-D-glutamyl-6-carboxy-L-lysyl-D-alanyl-D-alanine <=> Undecaprenyl-diphospho-N-acetylmuramoyl-L-alanyl-D-glutamyl-meso-2,6-diaminopimeloyl-D-alanyl-D-alanine. UDP-N-acetylmuramoyl-L-alanyl-D-glutamyl-6-carboxy-L-lysyl-D-alanyl-D-alanine + di-trans,poly-cis-Undecaprenyl phosphate <=> UMP + Undecaprenyl-diphospho-N-acetylmuramoyl-L-alanyl-D-glutamyl-meso-2,6-diaminopimeloyl-D-alanyl-D-alanine (R05630, EC 2.7.8.13). Catalysed by phospho-N-acetylmuramoyl-pentapeptide-transferase: mraY (DM78_727).
Undecaprenyl-diphospho-N-acetylmuramoyl-L-alanyl-D-glutamyl-meso-2,6-diaminopimeloyl-D-alanyl-D-alanine <=> Undecaprenyl-diphospho-N-acetylmuramoyl-(N-acetylglucosamine)-L-alanyl-D-glutamyl-meso-2,6-diaminopimeloyl-D-alanyl-D-alanine. Undecaprenyl-diphospho-N-acetylmuramoyl-L-alanyl-D-glutamyl-meso-2,6-diaminopimeloyl-D-alanyl-D-alanine + UDP-N-acetyl-alpha-D-glucosamine <=> Undecaprenyl-diphospho-N-acetylmuramoyl-(N-acetylglucosamine)-L-alanyl-D-glutamyl-meso-2,6-diaminopimeloyl-D-alanyl-D-alanine + UDP (R05032, EC 2.4.1.227). Catalysed by UDP-N-acetylglucosamine--N-acetylmuramyl-(pentapeptide) pyrophosphoryl-undecaprenol N-acetylglucosamine transferase: murG (DM78_724).
alpha,alpha-Trehalose <=> D-Glucose. alpha,alpha-Trehalose + H2O <=> 2 D-Glucose (R00010, EC 3.2.1.28). Catalysed by alpha,alpha-trehalase: DM78_3428.
UDP-glucose <=> alpha,alpha'-Trehalose 6-phosphate. UDP-glucose + alpha-D-Glucose 6-phosphate <=> UDP + alpha,alpha'-Trehalose 6-phosphate (R02737, EC 2.4.1.15). Catalysed by trehalose 6-phosphate synthase: otsA (DM78_1161).
alpha,alpha'-Trehalose 6-phosphate <=> alpha,alpha-Trehalose. alpha,alpha'-Trehalose 6-phosphate + H2O <=> alpha,alpha-Trehalose + Orthophosphate (R02778, EC 3.1.3.12). Catalysed by trehalose 6-phosphate phosphatase: otsB (DM78_1160).
Cellobiose <=> D-Glucose. Cellobiose + H2O <=> 2 D-Glucose (R00306, EC 3.2.1.21). Catalysed by beta-glucosidase: DM78_4180, DM78_4181.
Cellodextrin <=> Cellobiose. Cellodextrin + (n-2) H2O <=> (n-2) D-Glucose + Cellobiose (R02887, EC 3.2.1.21). Catalysed by beta-glucosidase: DM78_4180, DM78_4181.
beta-D-Glucoside <=> D-Glucose. beta-D-Glucoside + H2O <=> D-Glucose + ROH (R03527, EC 3.2.1.21). Catalysed by beta-glucosidase: DM78_4180, DM78_4181.
D-Glucuronolactone <=> D-Glucarate. D-Glucuronolactone + NAD+ + 2 H2O <=> D-Glucarate + NADH + H+ (R02957, EC 1.2.1.3). Catalysed by aldehyde dehydrogenase (NAD+): DM78_1638, DM78_2077.
5-Dehydro-4-deoxy-D-glucarate <=> 2-Hydroxy-3-oxopropanoate. 5-Dehydro-4-deoxy-D-glucarate <=> Pyruvate + 2-Hydroxy-3-oxopropanoate (R02754, EC 4.1.2.20). Catalysed by 2-dehydro-3-deoxyglucarate aldolase: garL.
L-Gulonate <=> D-Fructuronate. L-Gulonate + NAD+ <=> D-Fructuronate + NADH + H+ (R10848, EC 1.1.1.380). Catalysed by L-gulonate 5-dehydrogenase: DM78_3382.
L-Arabinono-1,4-lactone <=> L-Arabinonate. L-Arabinono-1,4-lactone + H2O <=> L-Arabinonate (R02526, EC 3.1.1.15). Catalysed by L-arabinonolactonase: DM78_3184.
O-Succinyl-L-homoserine <=> L-Homocysteine. O-Succinyl-L-homoserine + Hydrogen sulfide <=> L-Homocysteine + Succinate (R01288, EC 2.5.1.-). Catalysed by O-succinylhomoserine sulfhydrylase: metZ (DM78_4220).
Toluate <=> cis-1,2-Dihydroxy-4-methylcyclohexa-3,5-diene-1-carboxylate. Toluate + Oxygen + NADPH + H+ <=> cis-1,2-Dihydroxy-4-methylcyclohexa-3,5-diene-1-carboxylate + NADP+ (R05291, EC 1.14.12.-). Catalysed by benzoate/toluate 1,2-dioxygenase subunit alpha: benA; benzoate/toluate 1,2-dioxygenase subunit beta: benB; benzoate/toluate 1,2-dioxygenase reductase component: benC.
cis-1,2-Dihydroxy-4-methylcyclohexa-3,5-diene-1-carboxylate <=> 4-Methylcatechol. cis-1,2-Dihydroxy-4-methylcyclohexa-3,5-diene-1-carboxylate + NADP+ <=> 4-Methylcatechol + CO2 + NADPH + H+ (R05293, EC 1.3.1.67). Catalysed by dihydroxycyclohexadiene carboxylate dehydrogenase: DM78_4623.
Indole-3-acetaldehyde <=> Indole-3-acetate. Indole-3-acetaldehyde + NAD+ + H2O <=> Indole-3-acetate + NADH + H+ (R02678, EC 1.2.1.3). Catalysed by aldehyde dehydrogenase (NAD+): DM78_1638, DM78_2077.
(Indol-3-yl)acetamide <=> Indole-3-acetate. (Indol-3-yl)acetamide + H2O <=> Indole-3-acetate + Ammonia (R03096, EC 3.5.1.4, 3.5.1.-). Catalysed by amidase: DM78_2404, DM78_3332, DM78_4430, DM78_843; indoleacetamide hydrolase: mdlY (DM78_4313).
Phenylacetyl-CoA <=> Phenylacetic acid. Phenylacetyl-CoA + H2O <=> Phenylacetic acid + CoA (R09840, EC 3.1.2.-). Catalysed by acyl-CoA thioesterase: paaD (DM78_3597).
3-Oxoadipyl-CoA <=> 3-Oxoadipate. Succinyl-CoA + 3-Oxoadipate <=> Succinate + 3-Oxoadipyl-CoA (R02990, EC 2.8.3.6). Catalysed by 3-oxoadipate CoA-transferase, alpha subunit: pcaI (DM78_4527); 3-oxoadipate CoA-transferase, beta subunit: pcaJ (DM78_4526).
3,4-Dihydroxyphenylacetaldehyde <=> 3,4-Dihydroxyphenylacetate. 3,4-Dihydroxyphenylacetaldehyde + NAD+ + H2O <=> 3,4-Dihydroxyphenylacetate + NADH + H+ (R03300, EC 1.2.1.39). Catalysed by phenylacetaldehyde dehydrogenase: DM78_2, feaB.
L-Formylkynurenine <=> Formylanthranilate. L-Formylkynurenine + H2O <=> Formylanthranilate + L-Alanine (R03936, EC 3.7.1.3). Catalysed by kynureninase: kynU.

This pathway is Metabolic pathways - Burkholderia mallei 6.
KEGG pathway bmae01100
